SRR9220317.asm1 (Gibbons-Lab/2021_microbiome_course_data): Transport, ABC system
Organism: an organism or community that the file does not name
5 reactions and 12 genes.
The model file names no subsystems; reactions are grouped by the subsystem or pathway that their identifiers have in BiGG, VMH, KEGG or MetaCyc, so a group may be only a fragment of its pathway.

reaction | equation | compartment | EC | gene rule | PMID
4ABUTabcpp: GABA transport via ABC system  periplasm | 4-Aminobutanoate [periplasm] + ATP [cytosol] + H2O [cytosol] => 4-Aminobutanoate [cytosol] + ADP [cytosol] + H+ [cytosol] + Phosphate [cytosol] | several | - | k141_23_112 and k141_23_20 | -
ALAGLUabcpp: L Alaninylglutamate  LalaLglu  transport via ABC system  periplasm | L-alanine-L-glutamate [periplasm] + ATP [cytosol] + H2O [cytosol] => L-alanine-L-glutamate [cytosol] + ADP [cytosol] + H+ [cytosol] + Phosphate [cytosol] | several | - | (k141_17_230 and k141_26_57 and k141_26_87 and k141_26_88) or (k141_12_61 and k141_17_230 and k141_26_57 and k141_26_87 and k141_26_88) | -
PACALtabcpp: Phenylacetaldehyde transport via ABC system  periplasm | ATP [cytosol] + H2O [cytosol] + Phenylacetaldehyde [periplasm] => ADP [cytosol] + H+ [cytosol] + Phenylacetaldehyde [cytosol] + Phosphate [cytosol] | several | - | k141_27_14 | -
PEAtabcpp: Phenyl ethylamine transport via ABC system  periplasm | ATP [cytosol] + H2O [cytosol] + Phenethylamine [periplasm] => ADP [cytosol] + H+ [cytosol] + Phenethylamine [cytosol] + Phosphate [cytosol] | several | - | k141_27_14 | -
UREAabcpp: Urea transport via ABC system (periplasm) | ATP [cytosol] + H2O [cytosol] + Urea [periplasm] => ADP [cytosol] + H+ [cytosol] + Phosphate [cytosol] + Urea [cytosol] | several | - | (k141_4_29 and k141_4_30 and k141_4_32) or (k141_23_90 and k141_4_29 and k141_4_30 and k141_4_32) | -